One subsystem of ModelinRefCondition_pgp160_c (bgoli/cbmpy-dev), a genome-scale metabolic model of an organism or community that the file does not name: 40 reactions.
The model file names no subsystems; reactions are grouped by the subsystem or pathway that their identifiers have in BiGG, VMH, KEGG or MetaCyc, so a group may be only a fragment of its pathway.

reaction | equation | compartment | EC | gene rule | PMID
nicotinate-nucleotide adenylyltransferase reversible | ATP + H+ + Nicotinate D-ribonucleotide <=> Diphosphate + Deamino-NAD+ | cytosol | 2.7.7.1, 2.7.7.18 | - | -
5'-nucleotidase (AMP) | H2O + AMP => Phosphate + Adenosine | cytosol | 3.1.3.5 | - | -
purine-nucleoside phosphorylase (Adenosine) | Phosphate + Adenosine <=> Adenine + alpha-D-Ribose 1-phosphate | cytosol | 2.4.2.1 | - | -
adenine phosphoribosyltransferase | Adenine + 5-Phospho-alpha-D-ribose 1-diphosphate => Diphosphate + AMP | cytosol | 2.4.2.7, 2.4.2.8 | - | -
ribonucleoside-diphosphate reductase (UDP) | UDP + Reduced thioredoxin => H2O + dUDP + Oxidized thioredoxin | cytosol | 1.17.4.1 | - | -
nucleoside-diphosphate kinase (ATP_dUDP) | ATP + dUDP <=> ADP + dUTP | cytosol | 2.7.4.6 | - | -
uridylate kinase (dUMP) | ATP + dUMP <=> ADP + dUDP | cytosol | 2.7.4.13, 2.7.4.4, 2.7.4.9 | - | -
thymidylate synthase | 5,10-Methylenetetrahydrofolate + dUMP => 7,8-Dihydrofolate + dTMP | cytosol | 2.1.1.45 | - | -
dTMP kinase | ATP + dTMP <=> ADP + dTDP | cytosol | 2.7.4.12, 2.7.4.13, 2.7.4.9 | - | -
nucleoside-diphosphate kinase (ATP_dTDP) | ATP + dTDP <=> ADP + dTTP | cytosol | 2.7.4.6 | - | -
nucleoside-diphosphate kinase (ATP_UDP) | ATP + UDP <=> ADP + UTP | cytosol | 2.7.4.6 | - | -
Nucleoside triphosphate pyrophosphorylase (utp) | H2O + UTP => H+ + Diphosphate + UMP | cytosol | 3.6.1.8, 3.6.1.9 | - | -
UMP kinase | ATP + UMP <=> ADP + UDP | cytosol | 2.7.4.14, 2.7.4.22, 2.7.4.4 | - | -
nucleoside-diphosphate kinase (ATP_GDP) | ATP + GDP <=> ADP + GTP | cytosol | 2.7.4.6 | - | -
pyruvate kinase(3) | H+ + GDP + Phosphoenolpyruvate => GTP + Pyruvate | cytosol | 2.7.1.40 | - | -
pyruvate kinase(2) | H+ + Phosphoenolpyruvate + UDP => Pyruvate + UTP | cytosol | 2.7.1.40 | - | -
guanylate cyclase | GTP => Diphosphate + 3',5'-Cyclic GMP | cytosol | 4.6.1.1, 4.6.1.2 | - | -
ADPribose diphosphatase | H2O + ADPribose => 2 H+ + AMP + alpha-D-Ribose 5-phosphate | cytosol | 3.6.1.13 | - | -
thymidine kinase (ATP_thymidine) | ATP + Thymidine => ADP + H+ + dTMP | cytosol | 2.7.1.145, 2.7.1.21 | - | -
Nucleoside triphosphate pyrophosphorylase (itp) | ITP + H2O => IMP + Diphosphate + H+ | cytosol | 3.6.1.-, 3.6.1.8, 3.6.1.9 | - | -
ribonucleoside-diphosphate reductase (GDP) | GDP + Reduced thioredoxin => H2O + dGDP + Oxidized thioredoxin | cytosol | 1.17.4.1 | - | -
nucleoside-diphosphate kinase (ATP_dGDP) | ATP + dGDP <=> ADP + dGTP | cytosol | 2.7.4.6 | - | -
Nucleoside triphosphate tripolyhydrolase | H2O + dGTP => Inorganic triphosphate + Deoxyguanosine | cytosol | 3.1.5.1 | - | -
ribonucleoside-diphosphate reductase (ADP) | ADP + Reduced thioredoxin => H2O + dADP + Oxidized thioredoxin | cytosol | 1.17.4.1 | - | -
nucleoside-diphosphate kinase (ATP_dADP) | ATP + dADP <=> ADP + dATP | cytosol | 2.7.4.6 | - | -
cytidylate kinase (CMP) | ATP + CMP <=> ADP + CDP | cytosol | 2.7.4.14, 2.7.4.25 | - | -
nucleoside-diphosphate kinase (ATP_CDP) | ATP + CDP <=> ADP + CTP | cytosol | 2.7.4.6 | - | -
Nucleoside triphosphate pyrophosphorylase (ctp) | H2O + CTP => H+ + Diphosphate + CMP | cytosol | 3.6.1.65, 3.6.1.8, 3.6.1.9 | - | -
pyruvate kinase(4) | H+ + CDP + Phosphoenolpyruvate => Pyruvate + CTP | cytosol | 2.7.1.40 | - | -
ribonucleoside-diphosphate reductase (CDP) | CDP + Reduced thioredoxin => H2O + dCDP + Oxidized thioredoxin | cytosol | 1.17.4.1 | - | -
nucleoside-diphosphate kinase (ATP_dCDP) | ATP + dCDP <=> ADP + dCTP | cytosol | 2.7.4.6 | - | -
dCTP deaminase | H+ + H2O + dCTP => Ammonium + dUTP | cytosol | 3.5.4.13 | - | -
5'-nucleotidase (CMP) | H2O + CMP => Phosphate + Cytidine | cytosol | 3.1.3.5, 3.1.3.91 | - | -
adenylate kinase | ATP + AMP <=> 2 ADP | cytosol | 2.7.4.3 | - | -
Nucleoside triphosphate pyrophosphorylase (gtp) | H2O + GTP => H+ + Diphosphate + GMP | cytosol | 3.6.1.-, 3.6.1.8, 3.6.1.9 | - | -
guanylate kinase (GMP_ATP) | ATP + GMP <=> ADP + GDP | cytosol | 2.7.4.8 | - | -
adenylate cyclase | ATP => Diphosphate + 3',5'-Cyclic AMP, Adenosine 3[-,5[-cyclic monophosphate, Cyclic adenylic acid | cytosol | 4.6.1.1 | - | -
AMP nucleosidase | H2O + AMP => alpha-D-Ribose 5-phosphate + Adenine | cytosol | 3.2.2.4 | - | -
Cytosine deaminase | H+ + H2O + Cytosine => Ammonium + Uracil | cytosol | 3.5.4.1 | - | -
uracil phosphoribosyltransferase | 5-Phospho-alpha-D-ribose 1-diphosphate + Uracil => Diphosphate + UMP | cytosol | 2.4.2.9 | - | -

Subsystem: Nucleotide Salvage Pathway